Pathway: Biosynthesis of amino acids - Streptomyces marincola
KEGG pathway smao01230
Organism: Streptomyces marincola (Prokaryotes > Bacteria > Actinomycetota > Streptomyces)
Derived from the reference map by orthology, which does not show that the pathway is active here.
Class: Pathway map

This map presents a modular architecture of the biosynthesis pathways of twenty amino acids, which may be viewed as consisting of the core part and its extensions. The core part is the KEGG module for conversion of three-carbon compounds from glyceraldehyde-3P to pyruvate, together with the pathways around serine and glycine. This KEGG module is the most conserved one in the KEGG MODULE database and is found in almost all the completely sequenced genomes. The extensions are the pathways containing the reaction modules RM001, RM033, RM032, and RM002 for biosynthesis of branched-chain amino acids (left) and basic amino acids (bottom), and the pathways for biosynthesis of histidine and aromatic amino acids (top right). It is interesting to note that the so-called essential amino acids that cannot be synthesized in human and other organisms generally appear in these extensions. Furthermore, the bottom extension of basic amino acids appears to be most divergent containing multiple pathways for lysine biosynthesis and multiple gene sets for arginine biosynthesis.

## Valine/isoleucine biosynthesis, pyruvate => valine / 2-oxobutanoate => isoleucine (module M00019, complete in this genome)
1) Pyruvate => (S)-2-Acetolactate. (S)-2-Acetolactate + CO2 <=> 2 Pyruvate (R00226, EC 2.2.1.6). Catalysed by acetolactate synthase I/II/III large subunit: CAG99_05145; acetolactate synthase I/III small subunit: CAG99_05140.
2) (S)-2-Acetolactate <=> 3-Hydroxy-3-methyl-2-oxobutanoic acid (R05071, EC 1.1.1.86). Catalysed by ketol-acid reductoisomerase: CAG99_05135.
3) 3-Hydroxy-3-methyl-2-oxobutanoic acid => (R)-2,3-Dihydroxy-3-methylbutanoate. (R)-2,3-Dihydroxy-3-methylbutanoate + NADP+ <=> 3-Hydroxy-3-methyl-2-oxobutanoic acid + NADPH + H+ (R04440, EC 1.1.1.86). Catalysed by ketol-acid reductoisomerase: CAG99_05135.
  Alternative to steps 2-3: (S)-2-Acetolactate => (R)-2,3-Dihydroxy-3-methylbutanoate. (R)-2,3-Dihydroxy-3-methylbutanoate + NADP+ <=> (S)-2-Acetolactate + NADPH + H+ (R04439, EC 1.1.1.86). Catalysed by ketol-acid reductoisomerase: CAG99_05135.
4) (R)-2,3-Dihydroxy-3-methylbutanoate => 3-Methyl-2-oxobutanoic acid. (R)-2,3-Dihydroxy-3-methylbutanoate <=> 3-Methyl-2-oxobutanoic acid + H2O (R04441, EC 4.2.1.9). Catalysed by dihydroxy-acid dehydratase: CAG99_11365.
5) 3-Methyl-2-oxobutanoic acid <=> L-Valine. L-Valine + 2-Oxoglutarate <=> 3-Methyl-2-oxobutanoic acid + L-Glutamate (R01214, EC 2.6.1.42). Catalysed by branched-chain amino acid aminotransferase: CAG99_05080, CAG99_25305.
6) New starting compound: 2-Oxobutanoate => (S)-2-Aceto-2-hydroxybutanoate. Pyruvate + 2-Oxobutanoate <=> (S)-2-Aceto-2-hydroxybutanoate + CO2 (R08648, EC 2.2.1.6). Catalysed by acetolactate synthase I/II/III large subunit: CAG99_05145; acetolactate synthase I/III small subunit: CAG99_05140.
7) (S)-2-Aceto-2-hydroxybutanoate <=> (R)-3-Hydroxy-3-methyl-2-oxopentanoate (R05069, EC 1.1.1.86). Catalysed by ketol-acid reductoisomerase: CAG99_05135.
8) (R)-3-Hydroxy-3-methyl-2-oxopentanoate => (R)-2,3-Dihydroxy-3-methylpentanoate. (R)-2,3-Dihydroxy-3-methylpentanoate + NADP+ <=> (R)-3-Hydroxy-3-methyl-2-oxopentanoate + NADPH + H+ (R05068, EC 1.1.1.86). Catalysed by ketol-acid reductoisomerase: CAG99_05135.
9) (R)-2,3-Dihydroxy-3-methylpentanoate => (S)-3-Methyl-2-oxopentanoic acid. (R)-2,3-Dihydroxy-3-methylpentanoate <=> (S)-3-Methyl-2-oxopentanoic acid + H2O (R05070, EC 4.2.1.9). Catalysed by dihydroxy-acid dehydratase: CAG99_11365.
10) (S)-3-Methyl-2-oxopentanoic acid <=> L-Isoleucine. L-Isoleucine + 2-Oxoglutarate <=> (S)-3-Methyl-2-oxopentanoic acid + L-Glutamate (R02199, EC 2.6.1.42). Catalysed by branched-chain amino acid aminotransferase: CAG99_05080, CAG99_25305.

## Lysine biosynthesis, succinyl-DAP pathway, aspartate => lysine (module M00016, complete in this genome)
1) L-Aspartate => 4-Phospho-L-aspartate. ATP + L-Aspartate <=> ADP + 4-Phospho-L-aspartate (R00480, EC 2.7.2.4). Catalysed by aspartate kinase: CAG99_14500, CAG99_20780.
2) 4-Phospho-L-aspartate => L-Aspartate 4-semialdehyde. L-Aspartate 4-semialdehyde + Orthophosphate + NADP+ <=> 4-Phospho-L-aspartate + NADPH + H+ (R02291, EC 1.2.1.11). Catalysed by aspartate-semialdehyde dehydrogenase: CAG99_24005.
3) L-Aspartate 4-semialdehyde => (2S,4S)-4-Hydroxy-2,3,4,5-tetrahydrodipicolinate. L-Aspartate 4-semialdehyde + Pyruvate <=> (2S,4S)-4-Hydroxy-2,3,4,5-tetrahydrodipicolinate + H2O (R10147, EC 4.3.3.7). Catalysed by 4-hydroxy-tetrahydrodipicolinate synthase: CAG99_04295, CAG99_09590, CAG99_23390, CAG99_23425.
4) (2S,4S)-4-Hydroxy-2,3,4,5-tetrahydrodipicolinate => 2,3,4,5-Tetrahydrodipicolinate. 2,3,4,5-Tetrahydrodipicolinate + NAD+ + H2O <=> (2S,4S)-4-Hydroxy-2,3,4,5-tetrahydrodipicolinate + NADH + H+ (R04198, EC 1.17.1.8). Catalysed by 4-hydroxy-tetrahydrodipicolinate reductase: CAG99_04320. Alternatively: 2,3,4,5-Tetrahydrodipicolinate + NADP+ + H2O <=> (2S,4S)-4-Hydroxy-2,3,4,5-tetrahydrodipicolinate + NADPH + H+ (R04199, EC 1.17.1.8). Catalysed by 4-hydroxy-tetrahydrodipicolinate reductase: CAG99_04320.
5) 2,3,4,5-Tetrahydrodipicolinate => N-Succinyl-2-L-amino-6-oxoheptanedioate. Succinyl-CoA + 2,3,4,5-Tetrahydrodipicolinate + H2O <=> CoA + N-Succinyl-2-L-amino-6-oxoheptanedioate (R04365, EC 2.3.1.117). Catalysed by 2,3,4,5-tetrahydropyridine-2,6-dicarboxylate N-succinyltransferase: CAG99_23380.
6) N-Succinyl-2-L-amino-6-oxoheptanedioate => N-Succinyl-LL-2,6-diaminoheptanedioate. N-Succinyl-LL-2,6-diaminoheptanedioate + 2-Oxoglutarate <=> N-Succinyl-2-L-amino-6-oxoheptanedioate + L-Glutamate (R04475, EC 2.6.1.17). Catalysed by acetylornithine/N-succinyldiaminopimelate aminotransferase: CAG99_25150; N-succinyldiaminopimelate aminotransferase: CAG99_13840.
7) N-Succinyl-LL-2,6-diaminoheptanedioate => LL-2,6-Diaminoheptanedioate. N-Succinyl-LL-2,6-diaminoheptanedioate + H2O <=> Succinate + LL-2,6-Diaminoheptanedioate (R02734, EC 3.5.1.18). Catalysed by succinyl-diaminopimelate desuccinylase: CAG99_07715.
8) LL-2,6-Diaminoheptanedioate <=> meso-2,6-Diaminoheptanedioate (R02735, EC 5.1.1.7). Catalysed by diaminopimelate epimerase: CAG99_04125.
9) meso-2,6-Diaminoheptanedioate => L-Lysine. meso-2,6-Diaminoheptanedioate <=> L-Lysine + CO2 (R00451, EC 4.1.1.20). Catalysed by diaminopimelate decarboxylase: CAG99_05905, CAG99_06025, CAG99_09810, CAG99_17100.

## Histidine biosynthesis, PRPP => histidine (module M00026, complete in this genome)
1) 5-Phospho-alpha-D-ribose 1-diphosphate => 1-(5-Phospho-D-ribosyl)-ATP. 1-(5-Phospho-D-ribosyl)-ATP + Diphosphate <=> ATP + 5-Phospho-alpha-D-ribose 1-diphosphate (R01071, EC 2.4.2.17). Catalysed by ATP phosphoribosyltransferase: CAG99_25715.
2) 1-(5-Phospho-D-ribosyl)-ATP => Phosphoribosyl-AMP. 1-(5-Phospho-D-ribosyl)-ATP + H2O <=> Phosphoribosyl-AMP + Diphosphate (R04035, EC 3.6.1.31). Catalysed by phosphoribosyl-ATP pyrophosphohydrolase: CAG99_25710.
3) Phosphoribosyl-AMP => 5-(5-Phospho-D-ribosylaminoformimino)-1-(5-phosphoribosyl)-imidazole-4-carboxamide. Phosphoribosyl-AMP + H2O <=> 5-(5-Phospho-D-ribosylaminoformimino)-1-(5-phosphoribosyl)-imidazole-4-carboxamide (R04037, EC 3.5.4.19). Catalysed by phosphoribosyl-AMP cyclohydrolase: CAG99_22910.
4) 5-(5-Phospho-D-ribosylaminoformimino)-1-(5-phosphoribosyl)-imidazole-4-carboxamide <=> N-(5'-Phospho-D-1'-ribulosylformimino)-5-amino-1-(5''-phospho-D-ribosyl)-4-imidazolecarboxamide (R04640, EC 5.3.1.16). Catalysed by phosphoribosyl isomerase A: CAG99_22835.
5) N-(5'-Phospho-D-1'-ribulosylformimino)-5-amino-1-(5''-phospho-D-ribosyl)-4-imidazolecarboxamide => D-erythro-1-(Imidazol-4-yl)glycerol 3-phosphate. N-(5'-Phospho-D-1'-ribulosylformimino)-5-amino-1-(5''-phospho-D-ribosyl)-4-imidazolecarboxamide + L-Glutamine <=> D-erythro-1-(Imidazol-4-yl)glycerol 3-phosphate + 1-(5'-Phosphoribosyl)-5-amino-4-imidazolecarboxamide + L-Glutamate (R04558, EC 4.3.2.10). Catalysed by imidazole glycerol-phosphate synthase subunit HisF: CAG99_22845; imidazole glycerol-phosphate synthase subunit HisH: CAG99_22830.
6) D-erythro-1-(Imidazol-4-yl)glycerol 3-phosphate => 3-(Imidazol-4-yl)-2-oxopropyl phosphate. D-erythro-1-(Imidazol-4-yl)glycerol 3-phosphate <=> 3-(Imidazol-4-yl)-2-oxopropyl phosphate + H2O (R03457, EC 4.2.1.19). Catalysed by imidazoleglycerol-phosphate dehydratase: CAG99_22825.
7) 3-(Imidazol-4-yl)-2-oxopropyl phosphate => L-Histidinol phosphate. L-Histidinol phosphate + 2-Oxoglutarate <=> 3-(Imidazol-4-yl)-2-oxopropyl phosphate + L-Glutamate (R03243, EC 2.6.1.9). Catalysed by histidinol-phosphate aminotransferase: CAG99_13275, CAG99_22820.
8) L-Histidinol phosphate => L-Histidinol. L-Histidinol phosphate + H2O <=> L-Histidinol + Orthophosphate (R03013, EC 3.1.3.15). Catalysed by histidinol-phosphatase: CAG99_07320.
9) L-Histidinol => L-Histidinal. L-Histidinol + NAD+ <=> L-Histidinal + NADH + H+ (R03012, EC 1.1.1.23). Catalysed by histidinol dehydrogenase: CAG99_22815.
10) L-Histidinal => L-Histidine. L-Histidinal + H2O + NAD+ <=> L-Histidine + NADH + H+ (R01163, EC 1.1.1.23). Catalysed by histidinol dehydrogenase: CAG99_22815.

## Glycolysis, core module involving three-carbon compounds (module M00002, complete in this genome)
1) Glycerone phosphate <=> D-Glyceraldehyde 3-phosphate. D-Glyceraldehyde 3-phosphate <=> Glycerone phosphate (R01015, EC 5.3.1.1). Catalysed by triosephosphate isomerase (TIM): CAG99_23260.
2) D-Glyceraldehyde 3-phosphate <=> 3-Phospho-D-glyceroyl phosphate. D-Glyceraldehyde 3-phosphate + Orthophosphate + NAD+ <=> 3-Phospho-D-glyceroyl phosphate + NADH + H+ (R01061, EC 1.2.1.12). Catalysed by glyceraldehyde 3-phosphate dehydrogenase (phosphorylating): CAG99_17850, CAG99_23250.
3) 3-Phospho-D-glyceroyl phosphate <=> 3-Phospho-D-glycerate. ATP + 3-Phospho-D-glycerate <=> ADP + 3-Phospho-D-glyceroyl phosphate (R01512, EC 2.7.2.3). Catalysed by phosphoglycerate kinase: CAG99_23255.
4) 3-Phospho-D-glycerate <=> 2-Phospho-D-glycerate. 2-Phospho-D-glycerate <=> 3-Phospho-D-glycerate (R01518, EC 5.4.2.11). Catalysed by 2,3-bisphosphoglycerate-dependent phosphoglycerate mutase: CAG99_15375.
5) 2-Phospho-D-glycerate <=> Phosphoenolpyruvate. 2-Phospho-D-glycerate <=> Phosphoenolpyruvate + H2O (R00658, EC 4.2.1.11). Catalysed by enolase 1/2/3: CAG99_16975, CAG99_20560.
6) Phosphoenolpyruvate => Pyruvate. ATP + Pyruvate <=> ADP + Phosphoenolpyruvate (R00200, EC 2.7.1.40). Catalysed by pyruvate kinase: CAG99_05590, CAG99_23045.

## Threonine biosynthesis, aspartate => homoserine => threonine (module M00018, complete in this genome)
1) L-Aspartate => 4-Phospho-L-aspartate. Reaction R00480 (CAG99_14500, CAG99_20780), as in step 1 of module M00016.
2) 4-Phospho-L-aspartate => L-Aspartate 4-semialdehyde. Reaction R02291 (CAG99_24005), as in step 2 of module M00016.
3) L-Aspartate 4-semialdehyde => L-Homoserine. L-Homoserine + NAD+ <=> L-Aspartate 4-semialdehyde + NADH + H+ (R01773, EC 1.1.1.3). Catalysed by homoserine dehydrogenase: CAG99_05900. Alternatively: L-Homoserine + NADP+ <=> L-Aspartate 4-semialdehyde + NADPH + H+ (R01775, EC 1.1.1.3). Catalysed by homoserine dehydrogenase: CAG99_05900.
4) L-Homoserine => O-Phospho-L-homoserine. ATP + L-Homoserine <=> ADP + O-Phospho-L-homoserine (R01771, EC 2.7.1.39). Catalysed by homoserine kinase: CAG99_05890.
5) O-Phospho-L-homoserine => L-Threonine. O-Phospho-L-homoserine + H2O <=> L-Threonine + Orthophosphate (R01466, EC 4.2.3.1). Catalysed by threonine synthase: CAG99_05895, CAG99_15575, CAG99_24715.

## Ornithine biosynthesis, glutamate => ornithine (module M00028, complete in this genome)
1) L-Glutamate => N-Acetyl-L-glutamate. Acetyl-CoA + L-Glutamate <=> CoA + N-Acetyl-L-glutamate (R00259, EC 2.3.1.1). Catalysed by amino-acid N-acetyltransferase: CAG99_11485; glutamate N-acetyltransferase / amino-acid N-acetyltransferase: CAG99_25140; N-acetylglutamate synthase: CAG99_07740.
2) N-Acetyl-L-glutamate => N-Acetyl-L-glutamate 5-phosphate. ATP + N-Acetyl-L-glutamate <=> ADP + N-Acetyl-L-glutamate 5-phosphate (R02649, EC 2.7.2.8). Catalysed by acetylglutamate kinase: CAG99_25145.
3) N-Acetyl-L-glutamate 5-phosphate => N-Acetyl-L-glutamate 5-semialdehyde. N-Acetyl-L-glutamate 5-semialdehyde + Orthophosphate + NADP+ <=> N-Acetyl-L-glutamate 5-phosphate + NADPH + H+ (R03443, EC 1.2.1.38). Catalysed by N-acetyl-gamma-glutamyl-phosphate reductase: CAG99_25135.
4) N-Acetyl-L-glutamate 5-semialdehyde => N-Acetylornithine. N-Acetylornithine + 2-Oxoglutarate <=> N-Acetyl-L-glutamate 5-semialdehyde + L-Glutamate (R02283, EC 2.6.1.11). Catalysed by acetylornithine/N-succinyldiaminopimelate aminotransferase: CAG99_25150.
5) N-Acetylornithine => L-Ornithine. N-Acetylornithine + L-Glutamate <=> L-Ornithine + N-Acetyl-L-glutamate (R02282, EC 2.3.1.35). Catalysed by glutamate N-acetyltransferase / amino-acid N-acetyltransferase: CAG99_25140.

## Pentose phosphate pathway, non-oxidative phase, fructose-6P => ribose-5P (module M00007, complete in this genome)
1) D-Fructose 6-phosphate + D-Glyceraldehyde 3-phosphate <=> D-Erythrose 4-phosphate + D-Xylulose 5-phosphate (R01067, EC 2.2.1.1). Catalysed by transketolase: CAG99_01265, CAG99_23300.
2) D-Erythrose 4-phosphate + D-Fructose 6-phosphate <=> Sedoheptulose 7-phosphate + D-Glyceraldehyde 3-phosphate. Sedoheptulose 7-phosphate + D-Glyceraldehyde 3-phosphate <=> D-Erythrose 4-phosphate + D-Fructose 6-phosphate (R08575, EC 2.2.1.2). Catalysed by transaldolase: CAG99_23295.
3) Sedoheptulose 7-phosphate + D-Glyceraldehyde 3-phosphate <=> D-Ribose 5-phosphate + D-Xylulose 5-phosphate (R01641, EC 2.2.1.1). Catalysed by transketolase: CAG99_01265, CAG99_23300.
4) D-Xylulose 5-phosphate <=> D-Ribulose 5-phosphate. D-Ribulose 5-phosphate <=> D-Xylulose 5-phosphate (R01529, EC 5.1.3.1). Catalysed by ribulose-phosphate 3-epimerase: CAG99_25645.
5) D-Ribulose 5-phosphate <=> D-Ribose 5-phosphate. D-Ribose 5-phosphate <=> D-Ribulose 5-phosphate (R01056, EC 5.3.1.6). Catalysed by ribose 5-phosphate isomerase B: CAG99_19095.

## Serine biosynthesis, glycerate-3P => serine (module M00020, complete in this genome)
1) 3-Phospho-D-glycerate <=> 3-Phosphonooxypyruvate. 3-Phospho-D-glycerate + NAD+ <=> 3-Phosphonooxypyruvate + NADH + H+ (R01513, EC 1.1.1.95). Catalysed by D-3-phosphoglycerate dehydrogenase / 2-oxoglutarate reductase: CAG99_05130.
2) 3-Phosphonooxypyruvate <=> O-Phospho-L-serine. O-Phospho-L-serine + 2-Oxoglutarate <=> 3-Phosphonooxypyruvate + L-Glutamate (R04173, EC 2.6.1.52). Catalysed by phosphoserine aminotransferase: CAG99_15925.
3) O-Phospho-L-serine => L-Serine. O-Phospho-L-serine + H2O <=> L-Serine + Orthophosphate (R00582, EC 3.1.3.3). Catalysed by phosphoserine phosphatase: CAG99_23725.

## Citrate cycle, first carbon oxidation, oxaloacetate => 2-oxoglutarate (module M00010, complete in this genome)
1) Oxaloacetate + Acetyl-CoA => Citrate. Citrate + CoA <=> Acetyl-CoA + H2O + Oxaloacetate (R00351, EC 2.3.3.1). Catalysed by citrate synthase: CAG99_15980, CAG99_17985.
2) Citrate => Isocitrate. Citrate <=> cis-Aconitate + H2O (R01325, EC 4.2.1.3). Catalysed by aconitate hydratase A / 2-methylisocitrate dehydratase: CAG99_03665. Then: Isocitrate <=> cis-Aconitate + H2O (R01900, EC 4.2.1.3). Catalysed by aconitate hydratase A / 2-methylisocitrate dehydratase: CAG99_03665. Alternatively: Citrate <=> Isocitrate (R01324, EC 4.2.1.3). Catalysed by aconitate hydratase A / 2-methylisocitrate dehydratase: CAG99_03665.
3) Isocitrate => 2-Oxoglutarate. Isocitrate + NADP+ <=> Oxalosuccinate + NADPH + H+ (R01899, EC 1.1.1.42). Catalysed by isocitrate dehydrogenase: CAG99_00960. Then: Oxalosuccinate <=> 2-Oxoglutarate + CO2 (R00268, EC 1.1.1.42). Catalysed by isocitrate dehydrogenase: CAG99_00960. Alternatively: Isocitrate + NADP+ <=> 2-Oxoglutarate + CO2 + NADPH + H+ (R00267, EC 1.1.1.42). Catalysed by isocitrate dehydrogenase: CAG99_00960.

## Proline biosynthesis, glutamate => proline (module M00015, complete in this genome)
1) L-Glutamate => L-Glutamyl 5-phosphate. ATP + L-Glutamate <=> ADP + L-Glutamyl 5-phosphate (R00239, EC 2.7.2.11). Catalysed by glutamate 5-kinase: CAG99_19335.
2) L-Glutamyl 5-phosphate => L-Glutamate 5-semialdehyde. L-Glutamate 5-semialdehyde + Orthophosphate + NADP+ <=> L-Glutamyl 5-phosphate + NADPH + H+ (R03313, EC 1.2.1.41). Catalysed by glutamate-5-semialdehyde dehydrogenase: CAG99_19345.
3) L-Glutamate 5-semialdehyde => (S)-1-Pyrroline-5-carboxylate. L-Glutamate 5-semialdehyde <=> (S)-1-Pyrroline-5-carboxylate + H2O (R03314). Non-enzymatic.
4) (S)-1-Pyrroline-5-carboxylate => L-Proline. L-Proline + NADP+ <=> (S)-1-Pyrroline-5-carboxylate + NADPH + H+ (R01251, EC 1.5.1.2). Catalysed by pyrroline-5-carboxylate reductase: CAG99_11335.

## Arginine biosynthesis, ornithine => arginine (module M00844, complete in this genome)
1) Carbamoyl phosphate + L-Ornithine => L-Citrulline. Carbamoyl phosphate + L-Ornithine <=> Orthophosphate + L-Citrulline (R01398, EC 2.1.3.3). Catalysed by ornithine carbamoyltransferase: CAG99_03735.
2) L-Citrulline + L-Aspartate => N-(L-Arginino)succinate. ATP + L-Citrulline + L-Aspartate <=> AMP + Diphosphate + N-(L-Arginino)succinate (R01954, EC 6.3.4.5). Catalysed by argininosuccinate synthase: CAG99_25175.
3) N-(L-Arginino)succinate => L-Arginine + Fumarate. N-(L-Arginino)succinate <=> Fumarate + L-Arginine (R01086, EC 4.3.2.1). Catalysed by argininosuccinate lyase: CAG99_25180.

## Cysteine biosynthesis, serine => cysteine (module M00021, complete in this genome)
1) L-Serine => O-Acetyl-L-serine. L-Serine + Acetyl-CoA <=> O-Acetyl-L-serine + CoA (R00586, EC 2.3.1.30). Catalysed by serine O-acetyltransferase: CAG99_14350.
2) O-Acetyl-L-serine + Hydrogen sulfide => L-Cysteine. O-Acetyl-L-serine + Hydrogen sulfide <=> L-Cysteine + Acetate (R00897, EC 2.5.1.47). Catalysed by cysteine synthase: CAG99_09885, CAG99_14355.

## Cysteine biosynthesis, homocysteine + serine => cysteine (module M00338, complete in this genome)
1) L-Serine + L-Homocysteine => L-Cystathionine. L-Serine + L-Homocysteine <=> L-Cystathionine + H2O (R01290, EC 4.2.1.22). Catalysed by cystathionine beta-synthase: CAG99_17085.
2) L-Cystathionine => L-Cysteine. L-Cystathionine + H2O <=> L-Cysteine + Ammonia + 2-Oxobutanoate (R01001, EC 4.4.1.1). Catalysed by cystathionine gamma-lyase: CAG99_13750.

## Methionine biosynthesis, aspartate => homoserine => methionine (module M00017, partly present)
1) L-Aspartate => 4-Phospho-L-aspartate. Reaction R00480 (CAG99_14500, CAG99_20780), as in step 1 of module M00016.
2) 4-Phospho-L-aspartate => L-Aspartate 4-semialdehyde. Reaction R02291 (CAG99_24005), as in step 2 of module M00016.
3) L-Aspartate 4-semialdehyde => L-Homoserine. Reaction R01773 (CAG99_05900), as in step 3 of module M00018. Alternatively: Reaction R01775 (CAG99_05900), as in step 3 of module M00018.
4) L-Homoserine => O-Succinyl-L-homoserine. Reaction R01777. No gene is listed for this step.
5) O-Succinyl-L-homoserine => L-Cystathionine. O-Succinyl-L-homoserine + L-Cysteine <=> L-Cystathionine + Succinate (R03260, EC 2.5.1.48). Catalysed by cystathionine gamma-synthase: CAG99_08435.
6) From the product of step 3: L-Homoserine => O-Phospho-L-homoserine. Reaction R01771 (CAG99_05890), as in step 4 of module M00018.
7) O-Phospho-L-homoserine => L-Cystathionine. Reaction R13363. No gene is listed for this step.
8) L-Cystathionine => L-Homocysteine. Reaction R01286. No gene is listed for this step.
9) L-Homocysteine => L-Methionine. 5-Methyltetrahydrofolate + L-Homocysteine <=> Tetrahydrofolate + L-Methionine (R00946, EC 2.1.1.13). Catalysed by 5-methyltetrahydrofolate--homocysteine methyltransferase: CAG99_24870.

## Shikimate pathway, phosphoenolpyruvate + erythrose-4P => chorismate (module M00022, partly present)
1) Phosphoenolpyruvate + D-Erythrose 4-phosphate => 2-Dehydro-3-deoxy-D-arabino-heptonate 7-phosphate. Phosphoenolpyruvate + D-Erythrose 4-phosphate + H2O <=> 2-Dehydro-3-deoxy-D-arabino-heptonate 7-phosphate + Orthophosphate (R01826, EC 2.5.1.54). Catalysed by 3-deoxy-7-phosphoheptulonate synthase: CAG99_15040, CAG99_22530.
2) 2-Dehydro-3-deoxy-D-arabino-heptonate 7-phosphate => 3-Dehydroquinate. 2-Dehydro-3-deoxy-D-arabino-heptonate 7-phosphate <=> 3-Dehydroquinate + Orthophosphate (R03083, EC 4.2.3.4). Catalysed by 3-dehydroquinate synthase: CAG99_25525.
3) 3-Dehydroquinate => 3-Dehydroshikimate. 3-Dehydroquinate <=> 3-Dehydroshikimate + H2O (R03084, EC 4.2.1.10). Catalysed by 3-dehydroquinate dehydratase II: CAG99_25530.
4) 3-Dehydroshikimate => Shikimate. Reaction R02413. No gene is listed for this step.
5) Shikimate => Shikimate 3-phosphate. ATP + Shikimate <=> ADP + Shikimate 3-phosphate (R02412, EC 2.7.1.71). Catalysed by shikimate kinase: CAG99_25520.
6) Shikimate 3-phosphate => 5-O-(1-Carboxyvinyl)-3-phosphoshikimate. Phosphoenolpyruvate + Shikimate 3-phosphate <=> Orthophosphate + 5-O-(1-Carboxyvinyl)-3-phosphoshikimate (R03460, EC 2.5.1.19). Catalysed by 3-phosphoshikimate 1-carboxyvinyltransferase: CAG99_07335.
7) 5-O-(1-Carboxyvinyl)-3-phosphoshikimate => Chorismate. 5-O-(1-Carboxyvinyl)-3-phosphoshikimate <=> Chorismate + Orthophosphate (R01714, EC 4.2.3.5). Catalysed by chorismate synthase: CAG99_25515.

## Tryptophan biosynthesis, chorismate => tryptophan (module M00023, partly present)
1) Chorismate => Anthranilate. Chorismate + Ammonia <=> Anthranilate + Pyruvate + H2O (R00985, EC 4.1.3.27). Catalysed by anthranilate synthase component I: CAG99_22915. Alternatively: Chorismate + L-Glutamine <=> Anthranilate + Pyruvate + L-Glutamate (R00986, EC 4.1.3.27). Catalysed by anthranilate synthase component I: CAG99_22915.
2) Anthranilate => N-(5-Phospho-D-ribosyl)anthranilate. N-(5-Phospho-D-ribosyl)anthranilate + Diphosphate <=> Anthranilate + 5-Phospho-alpha-D-ribose 1-diphosphate (R01073, EC 2.4.2.18). Catalysed by anthranilate phosphoribosyltransferase: CAG99_22425.
3) N-(5-Phospho-D-ribosyl)anthranilate <=> 1-(2-Carboxyphenylamino)-1-deoxy-D-ribulose 5-phosphate (R03509, EC 5.3.1.24). Catalysed by phosphoribosyl isomerase A: CAG99_22835.
4) 1-(2-Carboxyphenylamino)-1-deoxy-D-ribulose 5-phosphate => Indoleglycerol phosphate. 1-(2-Carboxyphenylamino)-1-deoxy-D-ribulose 5-phosphate <=> Indoleglycerol phosphate + CO2 + H2O (R03508, EC 4.1.1.48). Catalysed by indole-3-glycerol phosphate synthase: CAG99_22935.
5) Indoleglycerol phosphate => L-Tryptophan. L-Serine + Indoleglycerol phosphate <=> L-Tryptophan + D-Glyceraldehyde 3-phosphate + H2O (R02722, EC 4.2.1.20). Catalysed by tryptophan synthase alpha chain: CAG99_22955; tryptophan synthase beta chain: CAG99_22950.

## Phenylalanine biosynthesis, chorismate => phenylpyruvate => phenylalanine (module M00024, partly present)
1) Chorismate <=> Prephenate (R01715, EC 5.4.99.5). Catalysed by chorismate mutase: CAG99_23025; chorismate mutase: CAG99_09045.
2) Prephenate => Phenylpyruvate. Prephenate <=> Phenylpyruvate + H2O + CO2 (R01373, EC 4.2.1.51). Catalysed by prephenate dehydratase: CAG99_13170.
3) Phenylpyruvate => L-Phenylalanine. L-Phenylalanine + 2-Oxoglutarate <=> Phenylpyruvate + L-Glutamate (R00694, EC 2.6.1.1, 2.6.1.9). Catalysed by aspartate aminotransferase: CAG99_09525, CAG99_12875; histidinol-phosphate aminotransferase: CAG99_13275, CAG99_22820.

## Tyrosine biosynthesis, chorismate => HPP => tyrosine (module M00025, partly present)
1) Chorismate => Prephenate. Reaction R01715 (CAG99_23025, CAG99_09045), as in step 1 of module M00024.
2) Prephenate => 3-(4-Hydroxyphenyl)pyruvate. Prephenate + NAD+ <=> 3-(4-Hydroxyphenyl)pyruvate + CO2 + NADH + H+ (R01728, EC 1.3.1.12). Catalysed by prephenate dehydrogenase: CAG99_23925.
3) 3-(4-Hydroxyphenyl)pyruvate => L-Tyrosine. L-Tyrosine + 2-Oxoglutarate <=> 3-(4-Hydroxyphenyl)pyruvate + L-Glutamate (R00734, EC 2.6.1.1, 2.6.1.9). Catalysed by aspartate aminotransferase: CAG99_09525, CAG99_12875; histidinol-phosphate aminotransferase: CAG99_13275, CAG99_22820.

## Isoleucine biosynthesis, pyruvate => 2-oxobutanoate (module M00535, partly present)
1) Pyruvate => (R)-2-Methylmalate. Reaction R07399. No gene is listed for this step.
2) (R)-2-Methylmalate => 2-Methylmaleate. (R)-2-Methylmalate <=> 2-Methylmaleate + H2O (R03896, EC 4.2.1.35). Catalysed by 3-isopropylmalate/(R)-2-methylmalate dehydratase large subunit: CAG99_04980; 3-isopropylmalate/(R)-2-methylmalate dehydratase small subunit: CAG99_04975.
3) 2-Methylmaleate => D-erythro-3-Methylmalate. 2-Methylmaleate + H2O <=> D-erythro-3-Methylmalate (R03898, EC 4.2.1.35). Catalysed by 3-isopropylmalate/(R)-2-methylmalate dehydratase large subunit: CAG99_04980; 3-isopropylmalate/(R)-2-methylmalate dehydratase small subunit: CAG99_04975.
4) D-erythro-3-Methylmalate => 2-Oxobutanoate. 2-Oxobutanoate + CO2 + NADH + H+ <=> D-erythro-3-Methylmalate + NAD+ (R00994, EC 1.1.1.85). Catalysed by 3-isopropylmalate dehydrogenase: CAG99_05085.

## Formaldehyde assimilation, ribulose monophosphate pathway (module M00345, partly present)
1) D-Ribulose 5-phosphate + Formaldehyde <=> D-arabino-Hex-3-ulose 6-phosphate. Reaction R05338. No gene is listed for this step.
2) D-arabino-Hex-3-ulose 6-phosphate <=> D-Fructose 6-phosphate. Reaction R05339. No gene is listed for this step.
3) D-Fructose 6-phosphate <=> D-Fructose 1,6-bisphosphate. ATP + D-Fructose 6-phosphate <=> ADP + D-Fructose 1,6-bisphosphate (R00756, EC 2.7.1.11). Catalysed by ATP-dependent phosphofructokinase / diphosphate-dependent phosphofructokinase: CAG99_05575.
4) D-Fructose 1,6-bisphosphate <=> D-Glyceraldehyde 3-phosphate. D-Fructose 1,6-bisphosphate <=> Glycerone phosphate + D-Glyceraldehyde 3-phosphate (R01068, EC 4.1.2.13). Catalysed by fructose-bisphosphate aldolase, class II: CAG99_12545, CAG99_15535.

## Further reactions
  L-Threonine => 2-Oxobutanoate. L-Threonine <=> 2-Oxobutanoate + Ammonia (R00996, EC 4.3.1.19). Catalysed by threonine dehydratase: CAG99_05495, CAG99_08425, CAG99_21890.
  L-Methionine => S-Adenosyl-L-methionine. Orthophosphate + Diphosphate + S-Adenosyl-L-methionine <=> ATP + L-Methionine + H2O (R00177, EC 2.5.1.6). Catalysed by S-adenosylmethionine synthetase: CAG99_25620.
  L-Arogenate => L-Phenylalanine. L-Arogenate <=> L-Phenylalanine + H2O + CO2 (R00691, EC 4.2.1.51). Catalysed by prephenate dehydratase: CAG99_13170.
  D-Ribose 5-phosphate => 5-Phospho-alpha-D-ribose 1-diphosphate. ATP + D-Ribose 5-phosphate <=> AMP + 5-Phospho-alpha-D-ribose 1-diphosphate (R01049, EC 2.7.6.1). Catalysed by ribose-phosphate pyrophosphokinase: CAG99_16550, CAG99_16730.
  L-Aspartate 4-semialdehyde => L-2,4-Diaminobutanoate. L-Glutamate + L-Aspartate 4-semialdehyde <=> 2-Oxoglutarate + L-2,4-Diaminobutanoate (R06977, EC 2.6.1.76). Catalysed by diaminobutyrate-2-oxoglutarate transaminase: CAG99_23580.
  3-Methyl-2-oxobutanoic acid => alpha-Isopropylmalate. alpha-Isopropylmalate + CoA <=> Acetyl-CoA + 3-Methyl-2-oxobutanoic acid + H2O (R01213, EC 2.3.3.13). Catalysed by 2-isopropylmalate synthase: CAG99_05075, CAG99_20360.
  alpha-Isopropylmalate => (2R,3S)-3-Isopropylmalate. (2R,3S)-3-Isopropylmalate <=> alpha-Isopropylmalate (R10170, EC 4.2.1.33). Catalysed by 3-isopropylmalate/(R)-2-methylmalate dehydratase large subunit: CAG99_04980; 3-isopropylmalate/(R)-2-methylmalate dehydratase small subunit: CAG99_04975.
  (2R,3S)-3-Isopropylmalate => 4-Methyl-2-oxopentanoate. (2R,3S)-3-Isopropylmalate + NAD+ <=> 4-Methyl-2-oxopentanoate + CO2 + NADH + H+ (R10052, EC 1.1.1.85). Catalysed by 3-isopropylmalate dehydrogenase: CAG99_05085.
  L-Aspartate <=> Oxaloacetate. L-Aspartate + 2-Oxoglutarate <=> Oxaloacetate + L-Glutamate (R00355, EC 2.6.1.1). Catalysed by aspartate aminotransferase: CAG99_09525, CAG99_12875.
  L-Aspartate => L-Asparagine. ATP + L-Aspartate + L-Glutamine + H2O <=> AMP + Diphosphate + L-Asparagine + L-Glutamate (R00578, EC 6.3.5.4). Catalysed by asparagine synthase (glutamine-hydrolysing): CAG99_05970, CAG99_06070, CAG99_26320.
  L-Glutamate => L-Glutamine. ATP + L-Glutamate + Ammonia <=> ADP + Orthophosphate + L-Glutamine (R00253, EC 6.3.1.2). Catalysed by glutamine synthetase: CAG99_11015, CAG99_22045, CAG99_22175, CAG99_22225.
  L-Glutamine => L-Glutamate. 2 L-Glutamate + NADP+ <=> L-Glutamine + 2-Oxoglutarate + NADPH + H+ (R00114, EC 1.4.1.13). Catalysed by glutamate synthase (NADPH) large chain: CAG99_22995; glutamate synthase (NADPH) small chain: gltD (CAG99_23000).
  L-Threonine <=> Glycine. L-Threonine <=> Glycine + Acetaldehyde (R00751, EC 4.1.2.48). Catalysed by threonine aldolase: CAG99_27280.
  Glycine <=> L-Serine. 5,10-Methylenetetrahydrofolate + Glycine + H2O <=> Tetrahydrofolate + L-Serine (R00945, EC 2.1.2.1). Catalysed by glycine hydroxymethyltransferase: CAG99_01745.
  L-Serine => Pyruvate. L-Serine <=> Pyruvate + Ammonia (R00220, EC 4.3.1.17, 4.3.1.19). Catalysed by L-serine dehydratase: CAG99_05320; threonine dehydratase: CAG99_05495, CAG99_08425, CAG99_21890.
  2-Oxoglutarate <=> L-Glutamate. L-Alanine + 2-Oxoglutarate <=> Pyruvate + L-Glutamate (R00258, EC 2.6.1.2). Catalysed by alanine-synthesizing transaminase: CAG99_08360.
  (S)-1-Pyrroline-5-carboxylate => L-Proline. L-Proline + NAD+ <=> (S)-1-Pyrroline-5-carboxylate + NADH + H+ (R01248, EC 1.5.1.2). Catalysed by pyrroline-5-carboxylate reductase: CAG99_11335.
  O-Phospho-L-serine => L-Cysteine. O-Phospho-L-serine + Hydrogen sulfide <=> L-Cysteine + Orthophosphate (R07274, EC 2.5.1.47). Catalysed by cysteine synthase: CAG99_09885, CAG99_14355.
  L-Histidinol => L-Histidine. L-Histidinol + 2 NAD+ + H2O <=> L-Histidine + 2 NADH + 2 H+ (R01158, EC 1.1.1.23). Catalysed by histidinol dehydrogenase: CAG99_22815.
  L-Leucine <=> 4-Methyl-2-oxopentanoate. L-Leucine + 2-Oxoglutarate <=> 4-Methyl-2-oxopentanoate + L-Glutamate (R01090, EC 2.6.1.42). Catalysed by branched-chain amino acid aminotransferase: CAG99_05080, CAG99_25305.

## Modules complete in this genome
  Valine/isoleucine biosynthesis, pyruvate => valine / 2-oxobutanoate => isoleucine (M00019)
  Serine biosynthesis, glycerate-3P => serine (M00020)
  Cysteine biosynthesis, serine => cysteine (M00021)
  Histidine biosynthesis, PRPP => histidine (M00026)
  Ornithine biosynthesis, glutamate => ornithine (M00028)
  Ectoine biosynthesis, aspartate => ectoine (M00033)
  Cysteine biosynthesis, homocysteine + serine => cysteine (M00338)
  Citrate cycle, first carbon oxidation, oxaloacetate => 2-oxoglutarate (M00010)
  Glycolysis, core module involving three-carbon compounds (M00002)
  PRPP biosynthesis, ribose-5P => PRPP (M00005)
  Pentose phosphate pathway, non-oxidative phase, fructose-6P => ribose-5P (M00007)
  Proline biosynthesis, glutamate => proline (M00015)
  Lysine biosynthesis, succinyl-DAP pathway, aspartate => lysine (M00016)
  Threonine biosynthesis, aspartate => homoserine => threonine (M00018)
  Isoleucine biosynthesis, threonine => 2-oxobutanoate => isoleucine (M00570)
  Leucine biosynthesis, 2-oxoisovalerate => 2-oxoisocaproate (M00432)
  Arginine biosynthesis, ornithine => arginine (M00844)
